A KEGG organism pathway
Organism: Pseudomonas sp. AN-1 (Prokaryotes > Bacteria > other Gammaproteobacteria > Pseudomonas)
Projected from a reference pathway through KEGG orthologs, so not all of it need apply to this organism.
Only part of this genome's gene assignments is listed here.

Reactions
  2-Hydroxy-6-oxo-6-phenylhexa-2,4-dienoate => 2-Hydroxy-2,4-pentadienoate + Benzoate. 2-Hydroxy-6-oxo-6-phenylhexa-2,4-dienoate + H2O <=> Benzoate + 2-Hydroxy-2,4-pentadienoate (R02606, EC 3.7.1.8). Catalysed by 2,6-dioxo-6-phenylhexa-3-enoate hydrolase: SK095_05170.
  2-Hydroxy-6-oxo-6-(4'-chlorophenyl)-hexa-2,4-dienoate => 2-Hydroxy-2,4-pentadienoate + 4-Chlorobenzoate. 2-Hydroxy-6-oxo-6-(4'-chlorophenyl)-hexa-2,4-dienoate + H2O <=> 4-Chlorobenzoate + 2-Hydroxy-2,4-pentadienoate (R05359, EC 3.7.1.8). Catalysed by 2,6-dioxo-6-phenylhexa-3-enoate hydrolase: SK095_05170.
  2-Hydroxy-2,4-pentadienoate => 4-Hydroxy-2-oxopentanoate. 2-Hydroxy-2,4-pentadienoate + H2O <=> 4-Hydroxy-2-oxopentanoate (R02601, EC 4.2.1.80). Catalysed by 2-keto-4-pentenoate hydratase: mhpD (SK095_16785), mhpD (SK095_20845); 2-oxopent-4-enoate/cis-2-oxohex-4-enoate hydratase: dmpE (SK095_02820), SK095_03820, dmpE (SK095_05185), dmpE (SK095_14860).
  4-Hydroxy-2-oxopentanoate => Pyruvate + Acetaldehyde. Acetaldehyde + Pyruvate <=> 4-Hydroxy-2-oxopentanoate (R00750, EC 4.1.3.39). Catalysed by 4-hydroxy 2-oxovalerate aldolase: dmpG (SK095_05175), dmpG (SK095_16795), dmpG (SK095_20855); 4-hydroxy-2-oxovalerate/4-hydroxy-2-oxohexanoate aldolase: dmpG (SK095_02800), dmpG (SK095_03830), dmpG (SK095_14850).
  Acetaldehyde => Acetyl-CoA. Acetaldehyde + CoA + NAD+ <=> Acetyl-CoA + NADH + H+ (R00228, EC 1.2.1.10). Catalysed by acetaldehyde dehydrogenase: SK095_05180, SK095_16790, SK095_20850; acetaldehyde/propanal dehydrogenase: SK095_02805, SK095_03825, SK095_14855.
  2-Hydroxymuconate <=> gamma-Oxalocrotonate (R03966, EC 5.3.2.6). Catalysed by 4-oxalocrotonate tautomerase: SK095_14840.
  gamma-Oxalocrotonate => 2-Hydroxy-2,4-pentadienoate. gamma-Oxalocrotonate <=> 2-Hydroxy-2,4-pentadienoate + CO2 (R02602, EC 4.1.1.77). Catalysed by 2-oxo-3-hexenedioate decarboxylase: dmpH (SK095_02815), dmpH (SK095_14845).

The pathway described above: Dioxin degradation - Pseudomonas sp. AN-1
KEGG pathway psao00621
Class: Metabolism > Xenobiotics biodegradation and metabolism
